lipid IVA biosynthesis (generic) in Nostoc punctiforme
Subsystem of Nostoc-punctiforme (paromita98/RECONSTRUCTION-OF-GENOME-SCALE-METABOLIC-MODEL), a genome-scale metabolic model of Nostoc punctiforme. It holds 6 reactions and 3 genes.

- UDP-N-acetylglucosamine + HMA → UDP-3-O-(beta-hydroxymyristoyl)-N-acetylglucosamine + ACP in the cytosol. (R)-3-Hydroxytetradecanoly-[acyl-carrier-protein]:UDP-N-acetyl-glucosamine 3-O-(3-hydroxytetradecanoyl)transferase (EC 2.3.1.129), encoded by NC_010628_1_3629401_3630144.
- H2O + UDP-3-O-(beta-hydroxymyristoyl)-N-acetylglucosamine ⇌ Acetate + UDP-3-O-(beta-hydroxymyristoyl)-D-glucosamine in the cytosol. UDP-3-O-[(3R)-3-hydroxymyristoyl]-N-acetylglucosamine amidohydrolase (EC 3.5.1.108), encoded by NC_010628_1_3627587_3628414.
- UDP-3-O-(beta-hydroxymyristoyl)-D-glucosamine + HMA → H+ + UDP-2,3-bis(3-hydroxytetradecanoyl)glucosamine + ACP in the cytosol. (3R)-3-hydroxymyristoyl-[acyl-carrier protein]:UDP-3-O-[(3R)-3-hydroxymyristoyl]-alpha-D-glucosamine N-acetyltransferase (EC 2.3.1.191), no gene assigned.
- H2O + UDP-2,3-bis(3-hydroxytetradecanoyl)glucosamine → 2 H+ + UMP + Lipid X in the cytosol. UDP-2,3-bis[(3R)-3-hydroxymyristoyl]-alpha-D-glucosamine 2,3-bis[(3R)-3-hydroxymyristoyl]-beta-D-glucosaminyl 1-phosphate phosphohydrolase (EC 3.6.1.54), no gene assigned.
- UDP-2,3-bis(3-hydroxytetradecanoyl)glucosamine + Lipid X ⇌ UDP + Lipid A disaccharide in the cytosol. UDP-2,3-bis(3-hydroxytetradecanoyl)glucosamine:2,3-bis-(3-hydroxytetradecanoyl)-alpha-D-glucosaminyl-1-phosphate 2,3-bis(3-hydroxytetradecanoyl)-glucosaminyltransferase (EC 2.4.1.182), encoded by NC_010628_1_3630330_3631472.
- ATP + Lipid A disaccharide → H+ + ADP + Lipid IV(A) in the cytosol. ATP:2,3,2',3'-tetrakis(3-hydroxytetradecanoyl)-D-glucosaminyl-beta-D-1,6-glucosaminyl-alpha-phosphate 4-O'-phosphotransferase (EC 2.7.1.130), no gene assigned.

Genes: NC_010628_1_3627587_3628414, NC_010628_1_3630330_3631472, NC_010628_1_3629401_3630144